SRR9274903.asm1 (Gibbons-Lab/2021_microbiome_course_data): Lysine biosynthesis
Organism: an organism or community that the file does not name
4 reactions and 3 genes.
The model file names no subsystems; reactions are grouped by the subsystem or pathway that their identifiers have in BiGG, VMH, KEGG or MetaCyc, so a group may be only a fragment of its pathway.

1. E N-acetyl-L,L-diaminopimelate aminotransferase (ADAPAT), EC 2.6.1.-
   L-Glutamate + N-Acetyl-L-2-amino-6-oxopimelate ⇌ 2-Oxoglutarate + N6-Acetyl-LL-2,6-diaminoheptanedioate  (cytosol)
   Genes: k141_802_70

2. AACT
   Acetyl-CoA + 2-Oxoglutarate + H2O + 2 H+ ⇌ CoA + 2 Hydroxybutane 1 2 4 tricarboxylate C7H7O7  (cytosol)
   Genes: k141_765_55

3. Dihydrodipicolinate reductase (NADH) reversible (DHDPRx_r), EC 1.3.1.26
   2,3-Dihydrodipicolinate + H+ + NADH → NAD+ + 2,3,4,5-Tetrahydrodipicolinate  (cytosol)
   Genes: k141_963_87

4. HICITD
   Homoisocitrate C7H7O7 + NAD+ ⇌ 2 Oxoadipate + CO2 + 3 H+ + NADH  (cytosol)
   Genes: k141_765_55

Genes: k141_765_55, k141_802_70, k141_963_87